2702.173 (emmamglass/Gardnerella_Pangenome): Amino sugar and nucleotide sugar metabolism
Organism: Gardnerella vaginalis
9 reactions and 7 genes.
The model file names no subsystems; reactions are grouped by the subsystem or pathway that their identifiers have in BiGG, VMH, KEGG or MetaCyc, so a group may be only a fragment of its pathway.
The model names genes by KEGG entries, such as gva:HMPREF0424_0240. These are probably homologs, not this organism's own genes.

1. UDP-N-acetylmuramate:NADP+ oxidoreductase (rxn02285_c), EC 1.1.1.158, 1.3.1.98
   UDP-MurNAc + NADP <=> UDP-N-acetylglucosamine enolpyruvate + NADPH + H+  (cytosol)
   Genes: gva:HMPREF0424_0240

2. UDP-N-acetylmuramate:NADP+ oxidoreductase (rxn02284_c), EC 1.1.1.158, 1.3.1.98
   UDP-MurNAc + NAD <=> NADH + H+ + UDP-N-acetylglucosamine enolpyruvate  (cytosol)
   Genes: gva:HMPREF0424_0240

3. [1,4-(N-Acetyl-beta-D-glucosaminyl)]n glycanohydrolase (rxn06152_c), EC 3.2.1.14
   H2O <=> N-Acetyl-D-glucosaminide  (cytosol)
   Genes: roc:HF520_08005

4. [1,4-(N-Acetyl-beta-D-glucosaminyl)]n glycanohydrolase (rxn15160_c), EC 3.2.1.14
   H2O => N-Acetyl-beta-D-glucosamine  (cytosol)
   Genes: roc:HF520_08005

5. chitobiose N-acetylglucosaminohydrolase (rxn15005_c), EC 3.2.1.52
   Chitobiose + H2O <=> 2 N-Acetyl-beta-D-glucosamine  (cytosol)
   Genes: vig:BKP57_05100

6. Phosphoglucosamine Mutase (rxn32450_c), EC 5.4.2.10
   D-Glucosamine phosphate <=> D-Glucosamine1-phosphate  (cytosol)
   Genes: gva:HMPREF0424_1148

7. Glucosamine-1-Phosphate N-Acetyltransferase (rxn30020_c), EC 2.3.1.157
   D-Glucosamine1-phosphate + Acetyl-CoA => CoA + H+ + N-Acetyl-D-glucosamine1-phosphate  (cytosol)
   Genes: gva:HMPREF0424_1013

8. Udp-N-Acetylglucosamine Diphosphorylase (rxn30068_c), EC 2.7.7.23
   UTP + N-Acetyl-D-glucosamine1-phosphate <=> UDP-N-acetylglucosamine + PPi  (cytosol)
   Genes: gva:HMPREF0424_1013

9. Phosphoenolpyruvate:Udp-N-Acetyl-D-Glucosamine 1-Carboxyvinyl-Transferase (rxn00461_c), EC 2.5.1.7
   UDP-N-acetylglucosamine + Phosphoenolpyruvate => UDP-N-acetylglucosamine enolpyruvate + Phosphate  (cytosol)
   Genes: gva:HMPREF0424_0206 or bcv:Bcav_3260